Pathway: Purine metabolism - Mycobacterium tuberculosis UT205
KEGG pathway mtd00230
Organism: Mycobacterium tuberculosis UT205 (Prokaryotes > Bacteria > Actinomycetota > Mycobacterium)
Genes are placed on KEGG's reference pathway by orthology. The organism may not use every step.
Class: Metabolism > Nucleotide metabolism

De novo purine biosynthesis, PRPP + glutamine => IMP (module M00048, complete in this genome)
(1) 5-Phospho-alpha-D-ribose 1-diphosphate + L-Glutamine => 5-Phosphoribosylamine. 5-Phosphoribosylamine + Diphosphate + L-Glutamate <=> L-Glutamine + 5-Phospho-alpha-D-ribose 1-diphosphate + H2O (R01072, EC 2.4.2.14). Catalysed by amidophosphoribosyltransferase: purF (UDA_0808).
(2) 5-Phosphoribosylamine => 5'-Phosphoribosylglycinamide. ATP + 5-Phosphoribosylamine + Glycine <=> ADP + Orthophosphate + 5'-Phosphoribosylglycinamide (R04144, EC 6.3.4.13). Catalysed by phosphoribosylamine---glycine ligase: purD (UDA_0772).
(3) 5'-Phosphoribosylglycinamide => 5'-Phosphoribosyl-N-formylglycinamide. 10-Formyltetrahydrofolate + 5'-Phosphoribosylglycinamide <=> Tetrahydrofolate + 5'-Phosphoribosyl-N-formylglycinamide (R04325, EC 2.1.2.2). Catalysed by phosphoribosylglycinamide formyltransferase 1: purN (UDA_0956). Alternatively: Formate + ATP + 5'-Phosphoribosylglycinamide <=> ADP + Orthophosphate + 5'-Phosphoribosyl-N-formylglycinamide (R06974, EC 6.3.1.21). Catalysed by phosphoribosylglycinamide formyltransferase 2: purT (UDA_0389).
(4) 5'-Phosphoribosyl-N-formylglycinamide => 2-(Formamido)-N1-(5'-phosphoribosyl)acetamidine. ATP + 5'-Phosphoribosyl-N-formylglycinamide + L-Glutamine + H2O <=> ADP + Orthophosphate + 2-(Formamido)-N1-(5'-phosphoribosyl)acetamidine + L-Glutamate (R04463, EC 6.3.5.3). Catalysed by phosphoribosylformylglycinamidine synthase subunit PurS: UDA_0787A; phosphoribosylformylglycinamidine synthase subunit PurQ / glutaminase: purQ (UDA_0788); phosphoribosylformylglycinamidine synthase subunit PurL: purL (UDA_0803).
(5) 2-(Formamido)-N1-(5'-phosphoribosyl)acetamidine => Aminoimidazole ribotide. ATP + 2-(Formamido)-N1-(5'-phosphoribosyl)acetamidine <=> ADP + Orthophosphate + Aminoimidazole ribotide (R04208, EC 6.3.3.1). Catalysed by phosphoribosylformylglycinamidine cyclo-ligase: purM (UDA_0809).
(6) Aminoimidazole ribotide => 5-Carboxyamino-1-(5-phospho-D-ribosyl)imidazole. ATP + Aminoimidazole ribotide + HCO3- <=> ADP + Orthophosphate + 5-Carboxyamino-1-(5-phospho-D-ribosyl)imidazole (R07404, EC 6.3.4.18). Catalysed by 5-(carboxyamino)imidazole ribonucleotide synthase: purK (UDA_3276c).
(7) 5-Carboxyamino-1-(5-phospho-D-ribosyl)imidazole <=> 1-(5-Phospho-D-ribosyl)-5-amino-4-imidazolecarboxylate (R07405, EC 5.4.99.18). Catalysed by 5-(carboxyamino)imidazole ribonucleotide mutase: purE (UDA_3275c).
(8) 1-(5-Phospho-D-ribosyl)-5-amino-4-imidazolecarboxylate <=> 1-(5'-Phosphoribosyl)-5-amino-4-(N-succinocarboxamide)-imidazole. ATP + 1-(5-Phospho-D-ribosyl)-5-amino-4-imidazolecarboxylate + L-Aspartate <=> ADP + Orthophosphate + 1-(5'-Phosphoribosyl)-5-amino-4-(N-succinocarboxamide)-imidazole (R04591, EC 6.3.2.6). Catalysed by phosphoribosylaminoimidazole-succinocarboxamide synthase: purC (UDA_0780).
(9) 1-(5'-Phosphoribosyl)-5-amino-4-(N-succinocarboxamide)-imidazole <=> 1-(5'-Phosphoribosyl)-5-amino-4-imidazolecarboxamide. 1-(5'-Phosphoribosyl)-5-amino-4-(N-succinocarboxamide)-imidazole <=> Fumarate + 1-(5'-Phosphoribosyl)-5-amino-4-imidazolecarboxamide (R04559, EC 4.3.2.2). Catalysed by adenylosuccinate lyase: purB (UDA_0777).
(10) 1-(5'-Phosphoribosyl)-5-amino-4-imidazolecarboxamide => 1-(5'-Phosphoribosyl)-5-formamido-4-imidazolecarboxamide. 10-Formyltetrahydrofolate + 1-(5'-Phosphoribosyl)-5-amino-4-imidazolecarboxamide <=> Tetrahydrofolate + 1-(5'-Phosphoribosyl)-5-formamido-4-imidazolecarboxamide (R04560, EC 2.1.2.3). Catalysed by phosphoribosylaminoimidazolecarboxamide formyltransferase / IMP cyclohydrolase: purH (UDA_0957).
(11) 1-(5'-Phosphoribosyl)-5-formamido-4-imidazolecarboxamide <=> IMP. IMP + H2O <=> 1-(5'-Phosphoribosyl)-5-formamido-4-imidazolecarboxamide (R01127, EC 3.5.4.10). Catalysed by phosphoribosylaminoimidazolecarboxamide formyltransferase / IMP cyclohydrolase: purH.

Guanine ribonucleotide biosynthesis, IMP => GDP,GTP (module M00050, complete in this genome)
(1) IMP => Xanthosine 5'-phosphate. IMP + NAD+ + H2O <=> Xanthosine 5'-phosphate + NADH + H+ (R01130, EC 1.1.1.205). Catalysed by IMP dehydrogenase: guaB3 (UDA_3410c), guaB2 (UDA_3411c).
(2) Xanthosine 5'-phosphate => GMP. ATP + Xanthosine 5'-phosphate + Ammonia <=> AMP + Diphosphate + GMP (R01230, EC 6.3.5.2). Catalysed by GMP synthase (glutamine-hydrolysing): guaA (UDA_3396c). Alternatively: ATP + Xanthosine 5'-phosphate + L-Glutamine + H2O <=> AMP + Diphosphate + GMP + L-Glutamate (R01231, EC 6.3.5.2). Catalysed by GMP synthase (glutamine-hydrolysing): guaA.
(3) GMP <=> GDP. ATP + GMP <=> ADP + GDP (R00332, EC 2.7.4.8). Catalysed by guanylate kinase: gmk (UDA_1389).
(4) GDP <=> GTP. ATP + GDP <=> ADP + GTP (R00330, EC 2.7.4.6). Catalysed by nucleoside-diphosphate kinase: ndkA (UDA_2445c).

Adenine ribonucleotide biosynthesis, IMP => ADP,ATP (module M00049, complete in this genome)
(1) IMP => N6-(1,2-Dicarboxyethyl)-AMP. GTP + IMP + L-Aspartate <=> GDP + Orthophosphate + N6-(1,2-Dicarboxyethyl)-AMP (R01135, EC 6.3.4.4). Catalysed by adenylosuccinate synthase: purA (UDA_0357c).
(2) N6-(1,2-Dicarboxyethyl)-AMP => AMP. N6-(1,2-Dicarboxyethyl)-AMP <=> Fumarate + AMP (R01083, EC 4.3.2.2). Catalysed by adenylosuccinate lyase: purB.
(3) AMP <=> ADP. ATP + AMP <=> 2 ADP (R00127, EC 2.7.4.3). Catalysed by adenylate kinase: adk (UDA_0733).
(4) ADP <=> ATP. ATP + NDP <=> ADP + Nucleoside triphosphate (R00331, EC 2.7.4.6). Catalysed by nucleoside-diphosphate kinase: ndkA.

Deoxyribonucleotide biosynthesis, ADP/GDP/CDP/UDP => dATP/dGTP/dCTP/dUTP (module M00053, complete in this genome)
(1) ADP => dADP. dADP + Thioredoxin disulfide + H2O <=> Thioredoxin + ADP (R02017, EC 1.17.4.1). Catalysed by ribonucleoside-diphosphate reductase alpha chain: nrdE (UDA_3051c), nrdZ (UDA_0570); ribonucleoside-diphosphate reductase beta chain: nrdF2 (UDA_3048c), nrdB (UDA_0233), nrdF1 (UDA_1981c).
(2) dADP <=> dATP. ATP + dADP <=> ADP + dATP (R01137, EC 2.7.4.6). Catalysed by nucleoside-diphosphate kinase: ndkA.
(3) New starting compound: GDP => dGDP. dGDP + Thioredoxin disulfide + H2O <=> GDP + Thioredoxin (R02019, EC 1.17.4.1). Catalysed by ribonucleoside-diphosphate reductase alpha chain: nrdE, nrdZ; ribonucleoside-diphosphate reductase beta chain: nrdF2, nrdB, nrdF1.
(4) dGDP <=> dGTP. ATP + dGDP <=> ADP + dGTP (R01857, EC 2.7.4.6). Catalysed by nucleoside-diphosphate kinase: ndkA.
(5) New starting compound: CDP => dCDP. dCDP + Thioredoxin disulfide + H2O <=> Thioredoxin + CDP (R02024, EC 1.17.4.1). Catalysed by ribonucleoside-diphosphate reductase alpha chain: nrdE, nrdZ; ribonucleoside-diphosphate reductase beta chain: nrdF2, nrdB, nrdF1.
(6) dCDP => dCTP. ATP + dCDP <=> ADP + dCTP (R02326, EC 2.7.4.6). Catalysed by nucleoside-diphosphate kinase: ndkA.
(7) New starting compound: UDP => dUDP. dUDP + Thioredoxin disulfide + H2O <=> Thioredoxin + UDP (R02018, EC 1.17.4.1). Catalysed by ribonucleoside-diphosphate reductase alpha chain: nrdE, nrdZ; ribonucleoside-diphosphate reductase beta chain: nrdF2, nrdB, nrdF1.
(8) dUDP => dUTP. ATP + dUDP <=> ADP + dUTP (R02331, EC 2.7.4.6). Catalysed by nucleoside-diphosphate kinase: ndkA.

Further reactions
* Adenosine => Inosine. Adenosine + H2O <=> Inosine + Ammonia (R01560, EC 3.5.4.4). Catalysed by adenosine deaminase: add (UDA_3313c); purine-nucleoside/S-methyl-5'-thioadenosine phosphorylase / adenosine deaminase: yfiH (UDA_2149c).
* Inosine <=> Hypoxanthine. Inosine + Orthophosphate <=> Hypoxanthine + alpha-D-Ribose 1-phosphate (R01863, EC 2.4.2.1). Catalysed by purine-nucleoside phosphorylase: deoD (UDA_3307); purine-nucleoside/S-methyl-5'-thioadenosine phosphorylase / adenosine deaminase: yfiH.
* Guanosine <=> Guanine. Guanosine + Orthophosphate <=> Guanine + alpha-D-Ribose 1-phosphate (R02147, EC 2.4.2.1). Catalysed by purine-nucleoside phosphorylase: deoD; purine-nucleoside/S-methyl-5'-thioadenosine phosphorylase / adenosine deaminase: yfiH.
* D-Ribose 5-phosphate => 5-Phospho-alpha-D-ribose 1-diphosphate. ATP + D-Ribose 5-phosphate <=> AMP + 5-Phospho-alpha-D-ribose 1-diphosphate (R01049, EC 2.7.6.1). Catalysed by ribose-phosphate pyrophosphokinase: prsA (UDA_1017c).
* 1-(5'-Phosphoribosyl)-5-amino-4-imidazolecarboxamide <=> 5-Amino-4-imidazolecarboxyamide. 1-(5'-Phosphoribosyl)-5-amino-4-imidazolecarboxamide + Diphosphate <=> 5-Amino-4-imidazolecarboxyamide + 5-Phospho-alpha-D-ribose 1-diphosphate (R04378, EC 2.4.2.7). Catalysed by adenine phosphoribosyltransferase: apt (UDA_2584c).
* Hypoxanthine => IMP. IMP + Diphosphate <=> Hypoxanthine + 5-Phospho-alpha-D-ribose 1-diphosphate (R01132, EC 2.4.2.8). Catalysed by hypoxanthine phosphoribosyltransferase: hpt (UDA_3624c).
* Adenine <=> Deoxyadenosine. Deoxyadenosine + Orthophosphate <=> Adenine + 2-Deoxy-D-ribose 1-phosphate (R02557, EC 2.4.2.1). Catalysed by purine-nucleoside phosphorylase: deoD.
* dAMP <=> dADP. ATP + dAMP <=> ADP + dADP (R01547, EC 2.7.4.3). Catalysed by adenylate kinase: adk.
* Deoxyadenosine => Deoxyinosine. Deoxyadenosine + H2O <=> Deoxyinosine + Ammonia (R02556, EC 3.5.4.4). Catalysed by adenosine deaminase: add.
* Deoxyinosine <=> Hypoxanthine. Deoxyinosine + Orthophosphate <=> Hypoxanthine + 2-Deoxy-D-ribose 1-phosphate (R02748, EC 2.4.2.1). Catalysed by purine-nucleoside phosphorylase: deoD.
* AMP <=> Adenine. AMP + Diphosphate <=> Adenine + 5-Phospho-alpha-D-ribose 1-diphosphate (R00190, EC 2.4.2.7). Catalysed by adenine phosphoribosyltransferase: apt.
* Inosine => Hypoxanthine. Inosine + H2O <=> Hypoxanthine + D-Ribose (R01770, EC 3.2.2.1). Catalysed by purine nucleosidase: iunH (UDA_3393).
* Adenosine <=> AMP. ATP + Adenosine <=> ADP + AMP (R00185, EC 2.7.1.20). Catalysed by adenosine kinase: cbhK (UDA_2202c).
* Adenosine => Adenine. Adenosine + H2O <=> Adenine + D-Ribose (R01245, EC 3.2.2.1). Catalysed by purine nucleosidase: iunH.
* Adenosine <=> Adenine. Adenosine + Orthophosphate <=> Adenine + alpha-D-Ribose 1-phosphate (R01561, EC 2.4.2.1). Catalysed by purine-nucleoside phosphorylase: deoD; purine-nucleoside/S-methyl-5'-thioadenosine phosphorylase / adenosine deaminase: yfiH.
* Xanthine => Xanthosine 5'-phosphate. Xanthosine 5'-phosphate + Diphosphate <=> Xanthine + 5-Phospho-alpha-D-ribose 1-diphosphate (R02142, EC 2.4.2.8). Catalysed by hypoxanthine phosphoribosyltransferase: hpt.
* Xanthosine => Xanthine. Xanthosine + H2O <=> Xanthine + D-Ribose (R02143, EC 3.2.2.1). Catalysed by purine nucleosidase: iunH.
* Xanthosine <=> Xanthine. Xanthosine + Orthophosphate <=> Xanthine + alpha-D-Ribose 1-phosphate (R02297, EC 2.4.2.1). Catalysed by purine-nucleoside phosphorylase: deoD.
* Urea => HCO3- + Ammonia. Urea + 2 H2O <=> HCO3- + 2 Ammonia (R13420, EC 3.5.1.5). Catalysed by urease subunit alpha: ureC (UDA_1850); urease subunit beta: ureB (UDA_1849); urease subunit gamma: ureA (UDA_1848).
* ADP => P1,P4-Bis(5'-adenosyl)tetraphosphate. ADP + ATP <=> Orthophosphate + P1,P4-Bis(5'-adenosyl)tetraphosphate (R00126, EC 2.7.7.53). Catalysed by ATP adenylyltransferase: UDA_2613c.
* ATP => AMP. ATP + H2O <=> AMP + Diphosphate (R00087, EC 3.6.1.9). Catalysed by nucleoside triphosphate diphosphatase: UDA_1021.
* ATP => 3',5'-Cyclic AMP. ATP <=> 3',5'-Cyclic AMP + Diphosphate (R00089, EC 4.6.1.1). Catalysed by adenylate cyclase: UDA_1264, cya (UDA_1625c), UDA_3645.
* 3',5'-Cyclic AMP => AMP. 3',5'-Cyclic AMP + H2O <=> AMP (R00191, EC 3.1.4.53). Catalysed by 3',5'-cyclic-AMP phosphodiesterase: UDA_0805.
* GMP => IMP. IMP + Ammonia + NADP+ <=> GMP + NADPH + H+ (R01134, EC 1.7.1.7). Catalysed by GMP reductase: guaB1 (UDA_1843c).
* Guanosine => Guanine. Guanosine + H2O <=> Guanine + D-Ribose (R01677, EC 3.2.2.1). Catalysed by purine nucleosidase: iunH.
* Guanine => GMP. GMP + Diphosphate <=> Guanine + 5-Phospho-alpha-D-ribose 1-diphosphate (R01229, EC 2.4.2.8). Catalysed by hypoxanthine phosphoribosyltransferase: hpt.
* dGTP => dGMP. dGTP + H2O <=> dGMP + Diphosphate (R01855, EC 3.6.1.-). Catalysed by XTP/dITP diphosphohydrolase: UDA_1341.
* dGMP <=> dGDP. ATP + dGMP <=> ADP + dGDP (R02090, EC 2.7.4.8). Catalysed by guanylate kinase: gmk.
* N6-Succino-2-amino-2'-deoxyadenylate => dZMP. N6-Succino-2-amino-2'-deoxyadenylate <=> dZMP + Fumarate (R12851, EC 4.3.2.2). Catalysed by adenylosuccinate lyase: purB.
* dZMP => dZDP. dZMP + ATP <=> dZDP + ADP (R12852, EC 2.7.4.8). Catalysed by guanylate kinase: gmk.
* dZDP => dZTP. dZDP + ATP <=> dZTP + ADP (R12853, EC 2.7.4.6). Catalysed by nucleoside-diphosphate kinase: ndkA.
* Deoxyguanosine <=> Guanine. Deoxyguanosine + Orthophosphate <=> Guanine + 2-Deoxy-D-ribose 1-phosphate (R01969, EC 2.4.2.1). Catalysed by purine-nucleoside phosphorylase: deoD.
* dGTP => Deoxyguanosine. dGTP + H2O <=> Deoxyguanosine + Triphosphate (R01856, EC 3.1.5.1). Catalysed by dGTPase: dgt (UDA_2344c).
* GTP => GMP. GTP + H2O <=> GMP + Diphosphate (R00426, EC 3.6.1.9). Catalysed by nucleoside triphosphate diphosphatase: UDA_1021.
* GTP => Guanosine 3'-diphosphate 5'-triphosphate. ATP + GTP <=> AMP + Guanosine 3'-diphosphate 5'-triphosphate (R00429, EC 2.7.6.5). Catalysed by GTP diphosphokinase / guanosine-3',5'-bis(diphosphate) 3'-diphosphatase: relA (UDA_2583c).
* Guanosine 3'-diphosphate 5'-triphosphate <=> Guanosine 3',5'-bis(diphosphate). Guanosine 3'-diphosphate 5'-triphosphate + H2O <=> Guanosine 3',5'-bis(diphosphate) + Orthophosphate (R03409, EC 3.6.1.11, 3.6.1.40). Catalysed by exopolyphosphatase / guanosine-5'-triphosphate,3'-diphosphate pyrophosphatase: UDA_0496, UDA_1026.
* Guanosine 3',5'-bis(diphosphate) <=> GDP. Guanosine 3',5'-bis(diphosphate) + H2O <=> GDP + Diphosphate (R00336, EC 3.1.7.2). Catalysed by GTP diphosphokinase / guanosine-3',5'-bis(diphosphate) 3'-diphosphatase: relA.
* GTP => 3',5'-Cyclic GMP. GTP <=> 3',5'-Cyclic GMP + Diphosphate (R00434, EC 4.6.1.1). Catalysed by adenylate cyclase: UDA_1264, cya, UDA_3645.
* IDP <=> ITP. ATP + IDP <=> ADP + ITP (R00722, EC 2.7.4.6). Catalysed by nucleoside-diphosphate kinase: ndkA.
* ITP => IMP. ITP + H2O <=> IMP + Diphosphate (R00720, EC 3.6.1.66). Catalysed by XTP/dITP diphosphohydrolase: UDA_1341; nucleoside triphosphate diphosphatase: UDA_1021.
* alpha-D-Ribose 1-phosphate <=> D-Ribose 5-phosphate (R01057, EC 5.4.2.2). Catalysed by phosphoglucomutase: pgmA (UDA_3068c).
* XTP => Xanthosine 5'-phosphate. XTP + H2O <=> Xanthosine 5'-phosphate + Diphosphate (R02720, EC 3.6.1.66). Catalysed by XTP/dITP diphosphohydrolase: UDA_1341.
* dIDP <=> dITP. ATP + dIDP <=> ADP + dITP (R03530, EC 2.7.4.6). Catalysed by nucleoside-diphosphate kinase: ndkA.
* dITP => 2'-Deoxyinosine 5'-phosphate. dITP + H2O <=> 2'-Deoxyinosine 5'-phosphate + Diphosphate (R03531, EC 3.6.1.66). Catalysed by XTP/dITP diphosphohydrolase: UDA_1341.
* Sulfate => Adenylyl sulfate. ATP + Sulfate <=> Diphosphate + Adenylyl sulfate (R00529, EC 2.7.7.4). Catalysed by bifunctional enzyme CysN/CysC: cysN (UDA_1286); sulfate adenylyltransferase subunit 2: cysD (UDA_1285).
* Adenylyl sulfate => 3'-Phosphoadenylyl sulfate. ATP + Adenylyl sulfate <=> ADP + 3'-Phosphoadenylyl sulfate (R00509, EC 2.7.1.25). Catalysed by bifunctional enzyme CysN/CysC: cysN.
* Adenylyl sulfate => P1,P4-Bis(5'-adenosyl)tetraphosphate. Adenylyl sulfate + ATP <=> Sulfate + P1,P4-Bis(5'-adenosyl)tetraphosphate (R01618, EC 2.7.7.53). Catalysed by ATP adenylyltransferase: UDA_2613c.

Compounds on the reference map, across all species
ATP; ADP; CO2; Ammonia; AMP; GDP; Glycine; DNA; GTP; RNA; Glyoxylate; 3'-Phosphoadenylyl sulfate; Adenosine 3',5'-bisphosphate; Sulfate; L-Glutamine; ITP; Urea; IDP; D-Ribose 5-phosphate; 5-Phospho-alpha-D-ribose 1-diphosphate; IMP; dATP; GMP; Adenine; Carbamoyl phosphate; dADP; Oxalate; Adenosine; Adenylyl sulfate; Guanine; Hypoxanthine; dGTP; HCO3-; Inosine; ADP-ribose; Deoxyguanosine; dAMP; dGDP; dGMP; Urate; Xanthine; Guanosine; Allantoate; Deoxyadenosine; 3',5'-Cyclic AMP; (S)-Ureidoglycolate; alpha-D-Ribose 1-phosphate; Xanthosine 5'-phosphate; XTP; Oxalureate; 3',5'-Cyclic GMP; Guanosine 3',5'-bis(diphosphate); P1,P4-Bis(5'-adenosyl)tetraphosphate; P1,P4-Bis(5'-guanosyl) tetraphosphate; dIDP; dITP; 3'-AMP; Oxamate; Xanthosine; (S)-Ureidoglycine; (R)(-)-Allantoin; (S)-Allantoin; 2',3'-Cyclic AMP; N-Formiminoglycine; 5-Phosphoribosylamine; Aminoimidazole ribotide; Adenosine tetraphosphate; Inosine 5'-tetraphosphate; N6-(1,2-Dicarboxyethyl)-AMP; 5'-Phosphoribosylglycinamide; 5-Amino-4-imidazolecarboxyamide; 5'-Phosphoribosyl-N-formylglycinamide; P1,P4-Bis(5'-xanthosyl) tetraphosphate; Guanosine 3'-diphosphate 5'-triphosphate; 2-(Formamido)-N1-(5'-phosphoribosyl)acetamidine; 1-(5'-Phosphoribosyl)-5-amino-4-imidazolecarboxamide; 1-(5'-Phosphoribosyl)-5-formamido-4-imidazolecarboxamide; 1-(5-Phospho-D-ribosyl)-5-amino-4-imidazolecarboxylate; 1-(5'-Phosphoribosyl)-5-amino-4-(N-succinocarboxamide)-imidazole; 5-Aminoimidazole; Deoxyinosine; Urate-3-ribonucleoside; 5-Ureido-4-imidazole carboxylate; 5-Amino-4-imidazole carboxylate; Acetyl adenylate; Guanosine 3'-phosphate; 2',3'-Cyclic GMP; Imidazolone; 2'-Deoxyinosine 5'-phosphate; P1,P3-Bis(5'-adenosyl) triphosphate; 5'-Benzoylphosphoadenosine; 5'-Butyrylphosphoinosine; 5-Hydroxyisourate; 5-Hydroxy-2-oxo-4-ureido-2,5-dihydro-1H-imidazole-5-carboxylate; 5-Carboxyamino-1-(5-phospho-D-ribosyl)imidazole; N6-Succino-2-amino-2'-deoxyadenylate; dZMP; dZDP; dZTP; 8-Hydroxyadenine; 2,8-Dihydroxyadenine

Modules complete in this genome
* De novo purine biosynthesis, PRPP + glutamine => IMP (M00048)
* Adenine ribonucleotide biosynthesis, IMP => ADP,ATP (M00049)
* Guanine ribonucleotide biosynthesis, IMP => GDP,GTP (M00050)
* Deoxyribonucleotide biosynthesis, ADP/GDP/CDP/UDP => dATP/dGTP/dCTP/dUTP (M00053)
* PRPP biosynthesis, ribose-5P => PRPP (M00005)

Related pathways
* Pentose phosphate pathway; Arginine biosynthesis; Alanine, aspartate and glutamate metabolism; Glycine, serine and threonine metabolism; Histidine metabolism; Glyoxylate and dicarboxylate metabolism; Thiamine metabolism; Riboflavin metabolism; Folate biosynthesis
